One subsystem of Lactobacillus plantarum strain NCU116 (Tjmoutinho/Lactobacillus), a genome-scale metabolic model of Lactiplantibacillus plantarum: 3 reactions and 5 genes.
The model file names no subsystems; reactions are grouped by the subsystem or pathway that their identifiers have in BiGG, VMH, KEGG or MetaCyc, so a group may be only a fragment of its pathway.

1. ATP:D-fructose-6-phosphate 1-phosphotransferase, EC 2.7.1.11
   ATP + D-fructose-6-phosphate <-> ADP + H+ + D-fructose-1,6-bisphosphate  (cytosol)
   Genes: 1590_._269_._peg_._2673 or (1590_._269_._peg_._318 or 1590_._269_._peg_._43)

2. D-Fructose-1,6-bisphosphate 1-phosphohydrolase, EC 3.1.3.11
   H2O + D-fructose-1,6-bisphosphate -> Phosphate + D-fructose-6-phosphate  (cytosol)
   Genes: 1590_._269_._peg_._2063

3. D-fructose-1,6-bisphosphate D-glyceraldehyde-3-phosphate-lyase (glycerone-phosphate-forming), EC 4.1.2.13
   D-fructose-1,6-bisphosphate <-> Glycerone-phosphate + Glyceraldehyde3-phosphate  (cytosol)
   Genes: 1590_._269_._peg_._829

Subsystem: Methane metabolism